AGORA2 Escherichia coli CB7326: Methionine and cysteine metabolism
Organism: Escherichia coli CB7326
30 reactions and 42 genes.

1. homoserine O-succinyltransferase (HSST), EC 2.3.1.46
   L-homoserine + Succinyl-CoA -> CoA + O-Succinyl-L-homoserine  (cytosol)
   Genes: 1005559.3.4896.peg

2. O-succinylhomoserine lyase reversible (SHSL1r), EC 4.2.99.9
   L-cysteine + O-Succinyl-L-homoserine <-> L-cystathionine + H+ + Succinate  (cytosol)
   Genes: WP_001301705.1 or ECCB7326_RS25240

3. cystathionine b-lyase (CYSTL), EC 4.4.1.8
   L-cystathionine + H2O -> L-homocysteine + Ammonium + Pyruvate  (cytosol)
   Genes: WP_001302355.1 or ECCB7326_RS20015

4. Adenosylhomocysteinase (AHC), EC 3.3.1.1
   S-Adenosyl-L-homocysteine + H2O <-> Adenosine + L-homocysteine  (cytosol)
   Genes: WP_000891621.1

5. Cystathionine Beta-Synthase (CYSTS), EC 4.2.1.22
   L-homocysteine + L-serine -> L-cystathionine + H2O  (cytosol)
   Genes: 1005559.3.3177_5.peg or 1005559.3.3183_7.peg

6. Methionine Synthase (METS), EC 2.1.1.13
   5-Methyltetrahydrofolate + L-homocysteine -> H+ + L-methionine + 5,6,7,8-Tetrahydrofolate  (cytosol)
   Genes: 1005559.3.4902.peg

7. Methionine Adenosyltransferase (METAT), EC 2.5.1.6
   ATP + H2O + L-methionine -> S-Adenosyl-L-methionine + phosphate + Diphosphate  (cytosol)
   Genes: ECCB7326_RS32260 or ECCB7326_RS19660

8. Methyltransferase (5MTHCYST), EC 2.1.1.-
   5 Methyltetrahydropteroyltri L glutamate + S-Adenosyl-L-homocysteine + H+ <-> S-Adenosyl-L-methionine + Tetrahydropteroyltri L glutamate  (cytosol)
   Genes: ECCB7326_RS24625 or WP_000153906.1

9. S-adenosyl-L-methionine:(S)-coclaurine-N-methyltransferase (AMETCMT)
   S-Adenosyl-L-methionine + (S)-Coclaurine <-> S-Adenosyl-L-homocysteine + H+ + (S)-N-Methylcoclaurine  (cytosol)
   Genes: WP_001286577.1 or ECCB7326_RS10830

10. S-adenosylhomocysteine nucleosidase reversible (AHCYSNS_r), EC 3.2.2.9
   S-Adenosyl-L-homocysteine + H2O <-> Adenine + S-Ribosyl-L-homocysteine  (cytosol)
   Genes: ECCB7326_RS00720 and ECCB7326_RS00720

11. S-ribosylhomocysteine cleavage enzyme (RHCCE), EC 4.4.1.21
   S-Ribosyl-L-homocysteine -> 4,5-dihydroxy-2,3-pentanedione + L-homocysteine  (cytosol)
   Genes: WP_001130215.1 or ECCB7326_RS18245

12. 5 methyltetrahydropteroyltriglutamate homocysteine S methyltransferase (MTHPTGHM), EC 2.1.1.14
   5 Methyltetrahydropteroyltri L glutamate + L-homocysteine -> L-methionine + Tetrahydropteroyltri L glutamate  (cytosol)
   Genes: 1005559.3.4710_18.peg

13. methionine g lyase (METGL), EC 4.4.1.11
   H2O + L-methionine -> 2-Oxobutanoate + Methanethiol + Ammonium  (cytosol)
   Genes: ECCB7326_RS13310

14. O-succinylhomoserine lyase (elimination), reversible (SHSL4r), EC 4.2.99.9
   H2O + O-Succinyl-L-homoserine <-> 2-Oxobutanoate + H+ + Ammonium + Succinate  (cytosol)
   Genes: WP_001301705.1 or ECCB7326_RS25240

15. L-methionine methanethiol-lyase (METML)
   L-methionine <-> 2-Aminobut-2-enoate + Methanethiol  (cytosol)
   Genes: ECCB7326_RS13310

16. L-methionine-S-oxide reductase, reversible (METSOXR1r), EC 1.8.4.13, 1.8.4.14
   L-Methionine Sulfoxide + Reduced thioredoxin <-> H2O + L-methionine + Oxidized thioredoxin  (cytosol)
   Genes: ECCB7326_RS26795

17. cysteine synthase (Thiosulfate) (CYSS3r), EC 2.5.1.47
   O-Acetyl-L-serine + Reduced thioredoxin + thiosulfate(2-) <-> Acetate + L-cysteine + H+ + Sulfite + Oxidized thioredoxin  (cytosol)
   Genes: ECCB7326_RS16945

18. Cysteine Desulfhydrase (CYSDS), EC 4.4.1.1
   L-cysteine + H2O -> Hydrogen sulfide + Ammonium + Pyruvate  (cytosol)
   Genes: ECCB7326_RS20015 or WP_001302355.1

19. cysteine synthase (CYSS), EC 2.5.1.47
   O-Acetyl-L-serine + Hydrogen sulfide -> Acetate + L-cysteine + H+  (cytosol)
   Genes: 1005559.3.3177_5.peg or 1005559.3.3183_7.peg

20. Cysteine Transaminase (CYSTA), EC 2.6.1.1, 2.6.1.3
   2-Oxoglutarate + L-cysteine <-> L-glutamate + 3-mercaptopyruvate  (cytosol)
   Genes: WP_000612040.1

21. 2-keto-4-methylthiobutyrate transamination (UNK3), EC 2.6.1.5, 2.6.1.57
   2-keto-4-methylthiobutyrate + L-glutamate -> 2-Oxoglutarate + L-methionine  (cytosol)
   Genes: ECCB7326_RS03260

22. 3-Mercaptopyruvate:Cyanide Sulfurtransferase (HMR_6515), EC 2.8.1.2
   3-mercaptopyruvate + Sulfite -> Pyruvate + thiosulfate(2-)  (cytosol)
   Genes: ECCB7326_RS04475 or WP_000951221.1

23. 3-sulfolactate bisulfite-lyase (SLBSL)
   3-Sulfolactate <-> H+ + Pyruvate + Sulfite  (cytosol)
   Genes: WP_001237796.1 or ECCB7326_RS11720

24. 3-Mercaptolactate:NAD+ Oxidoreductase (MCLOR), EC 1.1.1.27
   3-Mercaptolactate + NAD+ <-> H+ + 3-mercaptopyruvate + NADH  (cytosol)
   Genes: ECCB7326_RS23155

25. 3-Mercaptopyruvate Sulfurtransferase (MCPST), EC 2.8.1.2
   hydrogen cyanide + 3-mercaptopyruvate -> H+ + Pyruvate + thiocyanate  (cytosol)
   Genes: ECCB7326_RS04475 or WP_000951221.1

26. O-Acetyl-L-homoserine succinate-lyase (adding cysteine) (METB1), EC 2.5.1.48
   O-Acetyl-L-homoserine + L-cysteine -> Acetate + L-cystathionine + H+  (cytosol)
   Genes: 1005559.3.4830.peg

27. S-adenosyl-L-methionine:S-adenosyl-L-methionine 3-amino-3-carboxypropyltransferase (AMTH3A3CPT)
   3 S-Adenosyl-L-methionine <-> 3 5-Methylthioadenosine + 4 H+ + Nicotianamine  (cytosol)
   Genes: ECCB7326_RS16945

28. RE3009C
   Phosphoadenosine phosphosulfate + Reduced thioredoxin -> 2 H+ + adenosine 3,5-bismonophosphate(4-) + Sulfite + Oxidized thioredoxin  (cytosol)
   Genes: (unknown gene and ECCB7326_RS18615) or (WP_000213028.1 or WP_000534648.1 or WP_000526515.1)

29. Serine acetyltransferase (EC 2.3.1.30) (SERATi)
   Acetyl-CoA + L-serine -> O-Acetyl-L-serine + CoA  (cytosol)
   Genes: 1005559.3.2477_1.peg or 1005559.3.389_4.peg or 1005559.3.4442_1.peg

30. L-Serine Ammonia-Lyase Ec:4.3.1.17 (r0060)
   L-serine -> Ammonium + Pyruvate  (cytosol)
   Genes: (WP_000624305.1 or WP_000622104.1) or ((ECCB7326_RS20540 or ECCB7326_RS18810 or ECCB7326_RS12580) and (ECCB7326_RS20540 or ECCB7326_RS18810 or ECCB7326_RS12580))